One subsystem of blankName (saracardoso/Metabolic_Models), a genome-scale metabolic model of Homo sapiens: 38 reactions and 31 genes.

reaction | equation | compartment | EC | gene rule | PMID
MAR04122 | H2O + 2 NAD+ + UDP-glucose => 3 H+ + 2 NADH + UDP-glucuronate | cytosol | 1.1.1.22 | UGDH | 9737970, 9850599
MAR04837 | H2O + trehalose => 2 glucose | extracellular | 3.2.1.28 | TREH or PGGHG | 5125320, 8222277, 8773341, 9427547
MAR09727 | UDP-glucose => H+ + UDP + glycogen | cytosol | 2.4.1.11 | GYS1 or GYS2 or PPP1R3C or PPP1R3B | -
MAR08568 | H2O + maltodecaose => fructose + maltononaose | cytosol | 3.2.1.1 | LYZL1 or AMY1B or AMY1C or AMY1A or AMY2B or AMY2A | -
MAR08570 | 2 H2O + maltononaose => 2 fructose + maltoheptaose | cytosol | 3.2.1.1 | LYZL1 or AMY1B or AMY1C or AMY1A or AMY2B or AMY2A | -
MAR08572 | H2O + maltoheptaose => fructose + maltohexaose | cytosol | 3.2.1.1 | LYZL1 or AMY1B or AMY1C or AMY1A or AMY2B or AMY2A | -
MAR08574 | H2O + maltohexaose => fructose + maltopentaose | cytosol | 3.2.1.1 | LYZL1 or AMY1B or AMY1C or AMY1A or AMY2B or AMY2A | -
MAR08576 | H2O + maltopentaose => fructose + maltotetraose | cytosol | 3.2.1.1 | LYZL1 or AMY1B or AMY1C or AMY1A or AMY2B or AMY2A | -
MAR08578 | H2O + maltotetraose => fructose + maltotriose | cytosol | 3.2.1.1 | LYZL1 or AMY1B or AMY1C or AMY1A or AMY2B or AMY2A | -
MAR08591 | H2O + maltotriose => glucose + maltose | cytosol | 3.2.1.20 | GANC or MGAM | -
MAR08582 | H2O + maltose => 2 fructose | cytosol | 3.2.1.1 | LYZL1 or AMY1B or AMY1C or AMY1A or AMY2B or AMY2A | -
MAR08587 | H2O + maltose => 2 glucose | cytosol | 3.2.1.20 | GANC or MGAM | -
MAR08580 | H2O + maltotriose => fructose + maltose | cytosol | 3.2.1.1 | LYZL1 or AMY1B or AMY1C or AMY1A or AMY2B or AMY2A | -
MAR08569 | H2O + maltodecaose => glucose + maltononaose | extracellular | 3.2.1.1 | LYZL1 or AMY1B or AMY1C or AMY1A or AMY2B or AMY2A | -
MAR08571 | 2 H2O + maltononaose => 2 glucose + maltoheptaose | extracellular | 3.2.1.1 | LYZL1 or AMY1B or AMY1C or AMY1A or AMY2B or AMY2A | -
MAR08573 | H2O + maltoheptaose => glucose + maltohexaose | extracellular | 3.2.1.1 | LYZL1 or AMY1B or AMY1C or AMY1A or AMY2B or AMY2A | -
MAR08575 | H2O + maltohexaose => glucose + maltopentaose | extracellular | 3.2.1.1 | LYZL1 or AMY1B or AMY1C or AMY1A or AMY2B or AMY2A | -
MAR08577 | H2O + maltopentaose => glucose + maltotetraose | extracellular | 3.2.1.1 | LYZL1 or AMY1B or AMY1C or AMY1A or AMY2B or AMY2A | -
MAR08579 | H2O + maltotetraose => glucose + maltotriose | extracellular | 3.2.1.1 | LYZL1 or AMY1B or AMY1C or AMY1A or AMY2B or AMY2A | -
MAR08581 | H2O + maltotriose => glucose + maltose | extracellular | 3.2.1.1 | LYZL1 or AMY1B or AMY1C or AMY1A or AMY2B or AMY2A | -
MAR03989 | H2O + maltose => 2 glucose | extracellular | 3.2.1.20 | CAPN3 or GAA or GANC or MGAM | 1885588, 2141837, 3128290, 6362728, 7358666
MAR08592 | H2O + maltotriose => glucose + maltose | lysosome | 3.2.1.20 | GAA | -
MAR08589 | H2O + maltose => 2 glucose | lysosome | 3.2.1.20 | GAA | -
MAR08583 | 8 H2O + starch structure 1 => 8 glucose + starch structure 2 | extracellular | 3.2.1.3 | MGAM | -
MAR08584 | H2O + starch structure 2 => glucose + maltose | extracellular | 3.2.1.10 | SI | -
Alpha-Amylase, Extracellular (Glygn2 -> Glygn4) | 8 H2O + glycogenin G4G7 => 8 glucose + Glycogen, Structure 4 (Glycogenin-1,6-{2[1,4-Glc], [1,4-Glc]}) | extracellular | 3.2.1.1 | (SLC7A9 and SLC3A1) or SLC3A2 or AMY1B or AMY1C or AMY1A or AMY2B or AMY2A | -
Oligo-1, 6-Glucosidase (Glygn4 -> Glygn5), Extracellular | H2O + Glycogen, Structure 4 (Glycogenin-1,6-{2[1,4-Glc], [1,4-Glc]}) => glucose + Glycogen, Structure 5 (Glycogenin-2[1,4-Glc]) | extracellular | 3.2.1.10 | SI | -
Alpha, Alpha-Trehalase | H2O + trehalose => 2 glucose | cytosol | 3.2.1.28 | TREH or PGGHG | -
UDPglucose Pyrophosphohydrolase | H2O + UDP-glucose => 2 H+ + UMP + glucose-1-phosphate | extracellular | 3.6.1.45 | ENPP3 or ENPP1 | 11579996, 11946484, 12429023, 12846830, 1315502, 2822037, 2848456, 3001038, 4403504, 7532398, 7860751, 8001561
MAR05395 | glycogenin + 8 UDP-glucose => glycogenin G8 + 8 H+ + 8 UDP | cytosol | 2.4.1.186 | GYG2 or GYG1 | 12133002, 4475632, 5810070
MAR05396 | glycogenin G8 + 3 UDP-glucose => glycogenin G11 + 3 H+ + 3 UDP | cytosol | 2.4.1.11 | GYG2 or GYS1 or GYS2 or GYG1 | 12133002, 4475632, 5810070
MAR05397 | glycogenin G11 => glycogenin G4G7 | cytosol | 2.4.1.18 | GBE1 | 12133002, 4475632, 5810070
MAR05398 | glycogenin G4G7 + 3 Pi => 3 glucose-1-phosphate + glycogenin G4G4 | cytosol | 2.4.1.1 | PYGM or PYGL or PYGB | 12133002, 4475632, 5810070
MAR08585 | 1,3-bisphospho-D-glycerate + glucose-1-phosphate => 3-phospho-D-glycerate + glucose-1,6-bisphosphate | cytosol | 2.7.1.106 | PGM2L1 | -
MAR05399 | glycogenin G4G4 => glycogenin G7G1 | cytosol | 2.4.1.25 | AGL | 12133002, 4475632, 5810070
MAR05400 | glycogenin G7G1 + H2O => glucose + glycogenin G7 | cytosol | 3.2.1.33 | AGL | 12133002, 4475632, 5810070
MAR05401 | glycogenin G7 + 7 Pi => 7 glucose-1-phosphate + glycogenin | cytosol | 2.4.1.1 | PYGM or PYGL or PYGB | 12133002, 4475632, 5810070
Glycogen Debranching Enzyme | glycogenin G4G4 + H2O => glucose + glycogenin G7 | cytosol | 3.2.1.33 | AGL | 1374391

Genes: CAPN3, GAA, GANC, MGAM, UGDH, TREH, PGGHG, GYG2, GYG1, GYS1, GYS2, PPP1R3C, PPP1R3B, GBE1, PYGM, PYGL, PYGB, AGL, LYZL1, AMY1B, AMY1C, AMY1A, AMY2B, AMY2A, SI, PGM2L1, SLC7A9, SLC3A1, SLC3A2, ENPP3, ENPP1

Subsystem: Starch and sucrose metabolism